Lipopolysaccharide Biosynthesis / Recycling in Prevotella bergensis DSM 17361
Subsystem of EMBL GEMs Prevotella bergensis DSM 17361, a genome-scale metabolic model of Prevotella bergensis DSM 17361. It holds 46 reactions and 21 genes.
The model file names no subsystems; reactions are grouped by the subsystem or pathway that their identifiers have in BiGG, VMH, KEGG or MetaCyc, so a group may be only a fragment of its pathway.

reaction | equation | compartment | EC | gene rule | PMID
KDOPS: 3-deoxy -D-manno-octulosonic -acid 8-phosphate synthase | D-Arabinose 5-phosphate + H2O + Phosphoenolpyruvate -> 3-Deoxy-D-manno-octulosonate 8-phosphate + Phosphate | cytosol | 2.5.1.55 | WP_007174281.1 | -
KDOPP: 3-deoxy-manno-octulosonate-8-phosphatase | H2O + 3-Deoxy-D-manno-octulosonate 8-phosphate -> 3-Deoxy-D-manno-2-octulosonate + Phosphate | cytosol | 3.1.3.45 | WP_007172779.1 | -
KDOCT2: 3-deoxy-manno-octulosonate cytidylyltransferase | CTP + 3-Deoxy-D-manno-2-octulosonate -> CMP-3-deoxy-D-manno-octulosonate + Diphosphate | cytosol | 2.7.7.38 | WP_007174092.1 | -
MOAT: 3-deoxy-D-manno-octulosonic acid transferase | CMP-3-deoxy-D-manno-octulosonate + 2,3,2'3'-Tetrakis(beta-hydroxymyristoyl)-D-glucosaminyl-1,6-beta-D-glucosamine 1,4'-bisphosphate -> CMP + H+ + KDO-lipid IV(A) | cytosol | 2.4.99.12 | WP_007174456.1 | -
MOAT2: 3-deoxy-D-manno-octulosonic acid transferase | CMP-3-deoxy-D-manno-octulosonate + KDO-lipid IV(A) -> CMP + H+ + KDO(2)-lipid IV(A) | cytosol | 2.4.99.13 | WP_007174456.1 | -
EDTXS1: Endotoxin Synthesis (lauroyl transferase) | Dodecanoyl-ACP (n-C12:0ACP) + KDO(2)-lipid IV(A) -> Acyl carrier protein + KDO(2)-lipid IV(A) with laurate | cytosol | 2.3.1.241 | - | -
UAGAAT: UDP-N-acetylglucosamine acyltransferase | (R)-3-Hydroxytetradecanoyl-[acyl-carrier protein] + UDP-N-acetyl-D-glucosamine <-> Acyl carrier protein + UDP-3-O-(3-hydroxytetradecanoyl)-N-acetylglucosamine | cytosol | 2.3.1.129 | WP_007173043.1 or WP_007174361.1 or (WP_007173043.1 and WP_007174647.1) | -
UHGADA: UDP-3-O-acetylglucosamine deacetylase | H2O + UDP-3-O-(3-hydroxytetradecanoyl)-N-acetylglucosamine -> Acetate + UDP-3-O-(3-hydroxytetradecanoyl)-D-glucosamine | cytosol | 3.5.1.108 | WP_007173044.1 | -
U23GAAT: UDP-3-O-(3-hydroxymyristoyl)glucosamine acyltransferase | (R)-3-Hydroxytetradecanoyl-[acyl-carrier protein] + UDP-3-O-(3-hydroxytetradecanoyl)-D-glucosamine -> Acyl carrier protein + H+ + UDP-2,3-bis(3-hydroxytetradecanoyl)glucosamine | cytosol | 2.3.1.191 | WP_007173045.1 | -
LPADSS: Lipid A disaccaride synthase | 2,3-Bis(3-hydroxytetradecanoyl)-beta-D-glucosaminyl 1-phosphate + UDP-2,3-bis(3-hydroxytetradecanoyl)glucosamine -> H+ + Lipid A Disaccharide + UDP | cytosol | 2.4.1.182 | WP_007173665.1 | -
TDSK: Tetraacyldisaccharide 4'kinase | ATP + Lipid A Disaccharide -> ADP + H+ + 2,3,2'3'-Tetrakis(beta-hydroxymyristoyl)-D-glucosaminyl-1,6-beta-D-glucosamine 1,4'-bisphosphate | cytosol | 2.7.1.130 | WP_007172887.1 | -
USHD: UDP-sugar hydrolase | H2O + UDP-2,3-bis(3-hydroxytetradecanoyl)glucosamine -> 2 H+ + 2,3-Bis(3-hydroxytetradecanoyl)-beta-D-glucosaminyl 1-phosphate + UMP | cytosol | 3.6.1.54 | WP_007175100.1 | -
EDTXS2: Endotoxin Synthesis (myristoyl transferase) | KDO(2)-lipid IV(A) with laurate + Myristoyl-ACP (n-C14:0ACP) -> Acyl carrier protein + KDO(2)-lipid (A) | cytosol | 2.3.1.243 | - | -
HEPT1: Heptosyltransferase I (LPS core synthesis) | ADP-L-glycero-D-manno-heptose + KDO(2)-lipid (A) -> ADP + H+ + Heptosyl-kdo2-lipidA | cytosol | 2.4 | - | -
HEPT2: Heptosyltransferase II (LPS core synthesis) | ADP-L-glycero-D-manno-heptose + Heptosyl-kdo2-lipidA -> ADP + H+ + Heptosyl-heptosyl-kdo2-lipidA | cytosol | 2 | WP_007174645.1 | -
HEPK1: LPS heptose kinase I (LPS core synthesis) | ATP + Heptosyl-heptosyl-kdo2-lipidA -> ADP + H+ + Phospho-heptosyl-heptosyl-kdo2-lipidA | cytosol | - | - | -
HEPT3: Heptosyltransferase III (LPS core synthesis) | ADP-L-glycero-D-manno-heptose + Phospho-heptosyl-heptosyl-kdo2-lipidA -> ADP + H+ + Heptosyl-phospho-heptosyl-heptosyl-kdo2-lipidA | cytosol | - | - | -
HEPK2: LPS heptose kinase II (LPS core synthesis) | ATP + Heptosyl-phospho-heptosyl-heptosyl-kdo2-lipidA -> ADP + H+ + Phospho-heptosyl-phospho-heptosyl-heptosyl-kdo2-lipidA | cytosol | - | - | -
MOAT3C: 3-deoxy-D-manno-octulosonic acid transferase III (LPS core biosynthesis) | CMP-3-deoxy-D-manno-octulosonate + Phospho-heptosyl-phospho-heptosyl-heptosyl-kdo2-lipidA -> CMP + H+ + Kdo-phospho-heptosyl-phospho-heptosyl-heptosyl-kdo2-lipidA | cytosol | - | - | -
RHAT1: Rhamnosyltransferase I (LPS core biosynthesis) | DTDP-L-rhamnose + Kdo-phospho-heptosyl-phospho-heptosyl-heptosyl-kdo2-lipidA -> DTDP + H+ + Inner core oligosaccharide lipid A (E coli) | cytosol | - | - | -
GLCTR1: Glucosyltransferase I (LPS core synthesis) | Inner core oligosaccharide lipid A (E coli) + UDPglucose -> Glucosyl-inner core oligosaccharide lipid A + H+ + UDP | cytosol | - | - | -
GALT1: Galactosyltransferase I (LPS core synthesis) | Glucosyl-inner core oligosaccharide lipid A + UDPglucose -> Galactosyl-glucosyl-inner core oligosaccharide lipid A + H+ + UDP | cytosol | - | - | -
GLCTR2: Glucosyltransferase II (LPS core synthesis) | Galactosyl-glucosyl-inner core oligosaccharide lipid A + UDPglucose -> Glucosyl-galactosyl-glucosyl-inner core oligosaccharide lipid A + H+ + UDP | cytosol | - | WP_007174668.1 | -
GLCTR3: Glucosyltransferase III (LPS core synthesis) | Glucosyl-galactosyl-glucosyl-inner core oligosaccharide lipid A + UDPglucose -> Glucosyl-glucosyl-galactosyl-glucosyl-inner core oligosaccharide lipid A + H+ + UDP | cytosol | - | WP_007174668.1 | -
HEPT4: Heptosyltransferase IV (LPS core synthesis) | ADP-L-glycero-D-manno-heptose + Glucosyl-glucosyl-galactosyl-glucosyl-inner core oligosaccharide lipid A -> ADP + Core oligosaccharide lipid A + H+ | cytosol | 2.4.1.56 | - | -
COLIPAabcpp: Core oligosaccharide lipid A transport via ABC system (periplasm) | ATP [cytosol] + Core oligosaccharide lipid A [cytosol] + H2O [cytosol] -> ADP [cytosol] + H+ [cytosol] + Phosphate [cytosol] + Core oligosaccharide lipid A [periplasm] | several | - | WP_007175327.1 | -
COLIPAtex: Core oligosaccharide lipid A transport via vector (periplasm to extracellular) | Core oligosaccharide lipid A [periplasm] -> Core oligosaccharide lipid A [extracellular space] | several | - | - | -
O16A4Lpp: O16 anitgen (x4) ligase (periplasm) | Core oligosaccharide lipid A + (O16 antigen)x4 undecaprenyl diphosphate -> H+ + (O16 antigen)x4 core oligosaccharide lipid A + Undecaprenyl diphosphate | periplasm | - | - | -
O16A4COLIPAtex: O16 antigen (x4) core oligosaccharide lipid A transport (periplasm to extracellular) | (O16 antigen)x4 core oligosaccharide lipid A [periplasm] -> (O16 antigen)x4 core oligosaccharide lipid A [extracellular space] | several | - | - | -
LIPAabcpp: Lipid A transport via ABC system (periplasm) | ATP [cytosol] + H2O [cytosol] + KDO(2)-lipid (A) [cytosol] -> ADP [cytosol] + H+ [cytosol] + Phosphate [cytosol] + KDO(2)-lipid (A) [periplasm] | several | - | WP_007174673.1 or WP_007175327.1 | -
PETNT161pp: Phosphoethanolamine transferase (c-C16:1) | KDO(2)-lipid (A) + Phosphatidylethanolamine (dihexadec-9enoyl, n-C16:1) -> 1,2-Diacyl-sn-glycerol (dihexadec-9-enoyl, n-C16:1) + Phosphoethanolamine KDO(2)-lipid (A) | periplasm | - | WP_007175353.1 | -
ENLIPAtex: Phosphoethanolamine lipid A transport via vector (periplasm to extracellular) | Phosphoethanolamine KDO(2)-lipid (A) [periplasm] -> Phosphoethanolamine KDO(2)-lipid (A) [extracellular space] | several | - | - | -
O16AT: Rhamanosyl-N-acetylglucosamyl-undecaprenyl diphosphate O-acetyltransferase (LPS O16 antigen biosynthesis) | Acetyl-CoA + Rhamanosyl-N-acetylglucosamyl-undecaprenyl diphosphate -> O-acetyl-rhamanosyl-N-acetylglucosamyl-undecaprenyl diphosphate + CoA | cytosol | - | - | -
O16GLCT1: Glucosyltransferase I (LPS O16 antigen biosynthesis) | O-acetyl-rhamanosyl-N-acetylglucosamyl-undecaprenyl diphosphate + UDPglucose -> Glucosyl-O-acetyl-rhamanosyl-N-acetylglucosamyl-undecaprenyl diphosphate + H+ + UDP | cytosol | - | - | -
O16GALFT: Galactofuranosyltransferase (LPS O16 antigen biosynthesis) | Glucosyl-O-acetyl-rhamanosyl-N-acetylglucosamyl-undecaprenyl diphosphate + UDP-D-galacto-1,4-furanose -> Galactofuranosyl-glucosyl-O-acetyl-rhamanosyl-N-acetylglucosamyl-undecaprenyl diphosphate + H+ + UDP | cytosol | - | WP_007174670.1 | -
O16GLCT2: Glucosyltransferase II (LPS O16 antigen biosynthesis) | Galactofuranosyl-glucosyl-O-acetyl-rhamanosyl-N-acetylglucosamyl-undecaprenyl diphosphate + UDPglucose -> H+ + O16 antigen undecaprenyl diphosphate + UDP | cytosol | - | - | -
O16AUNDtpp: O16 antigen (flippase, cytoplasm to periplasm) | O16 antigen undecaprenyl diphosphate [cytosol] -> O16 antigen undecaprenyl diphosphate [periplasm] | several | - | - | -
O16AP1pp: O16 antigen polymerase (periplasm) | 2 O16 antigen undecaprenyl diphosphate -> H+ + (O16 antigen)x2 undecaprenyl diphosphate + Undecaprenyl diphosphate | periplasm | - | - | -
O16AP2pp: O16 antigen polymerase (periplasm) | (O16 antigen)x2 undecaprenyl diphosphate + O16 antigen undecaprenyl diphosphate -> H+ + (O16 antigen)x3 undecaprenyl diphosphate + Undecaprenyl diphosphate | periplasm | - | - | -
O16AP3pp: O16 antigen polymerase (periplasm) | (O16 antigen)x3 undecaprenyl diphosphate + O16 antigen undecaprenyl diphosphate -> H+ + (O16 antigen)x4 undecaprenyl diphosphate + Undecaprenyl diphosphate | periplasm | - | - | -
S7PI: Sedoheptulose 7-phosphate isomerase | Sedoheptulose 7-phosphate -> D-Glycero-D-manno-heptose 7-phosphate | cytosol | 5.3.1.28 | WP_007173805.1 | -
GMHEPK: D-glycero-D-manno-heptose 7-phosphate kinase | ATP + D-Glycero-D-manno-heptose 7-phosphate -> ADP + D-Glycero-D-manno-heptose 1,7-bisphosphate + H+ | cytosol | - | WP_044123449.1 | -
GMHEPPA: D-glycero-D-manno-heptose 1,7-bisphosphate phosphatase | D-Glycero-D-manno-heptose 1,7-bisphosphate + H2O -> D-Glycero-D-manno-heptose 1-phosphate + Phosphate | cytosol | - | - | -
GMHEPAT: D-glycero-D-manno-hepose 1-phosphate adenyltransferase | ATP + D-Glycero-D-manno-heptose 1-phosphate + H+ -> ADP-D-glycero-D-manno-heptose + Diphosphate | cytosol | 2.7.7.70 | WP_044123449.1 | -
AGMHE: ADP-D-glycero-D-manno-heptose epimerase | ADP-D-glycero-D-manno-heptose -> ADP-L-glycero-D-manno-heptose | cytosol | 5.1.3.20 | WP_007174710.1 | -
UDCPPtppi: Undecaprenyl phosphate transport (cytoplasm to periplasm) | Undecaprenyl phosphate [periplasm] -> Undecaprenyl phosphate [cytosol] | several | - | - | -

Genes: WP_007174710.1, WP_007175327.1, WP_007174668.1, WP_044123449.1, WP_007174645.1, WP_007174092.1, WP_007172779.1, WP_007174281.1, WP_007174673.1, WP_007173665.1, WP_007174456.1, WP_007174670.1, WP_007175353.1, WP_007173805.1, WP_007172887.1, WP_007173045.1, WP_007173043.1, WP_007174361.1, WP_007174647.1, WP_007173044.1, WP_007175100.1